182082.4 (emmamglass/ProbioticsAndWomensHealth): Porphyrin and chlorophyll metabolism
Organism: Chlamydia pneumoniae TW-183
14 reactions and 17 genes.
The model file names no subsystems; reactions are grouped by the subsystem or pathway that their identifiers have in BiGG, VMH, KEGG or MetaCyc, so a group may be only a fragment of its pathway.
The model names genes by KEGG entries, such as cte:CT2150. These are probably homologs, not this organism's own genes.

1. Atp-Dependent Ferredoxin:Protochlorophyllide-A 7,8-Oxidoreductase (rxn04160_c), EC 1.18.-.-, 1.3.7.7
   Protochlorophyllide + H2O + ATP + H+ <-> Chlorophyllide + ADP + Phosphate  (cytosol)
   Genes: cte:CT2150

2. Anaerobic Cobalt Chelatase (rxn37661_c), EC 4.99.1.3
   Co2+ + Sirohydrochlorin <-> Cobalt-precorrin 2 + 2 H+  (cytosol)
   Genes: kal:KALB_1452

3. (S)-4-Amino-5-oxopentanoate 4,5-aminomutase (rxn38136_c), EC 5.4.3.8
   L-Glutamate1-semialdehyde <-> 5-Aminolevulinate  (cytosol)
   Genes: cpn:CPn0138

4. 5-Aminolevulinate hydro-lyase(adding 5-aminolevulinate and (rxn28081_c), EC 4.2.1.24
   2 5-Aminolevulinate -> 2 H2O + H+ + Porphobilinogen  (cytosol)
   Genes: cpn:CPn0744

5. (4-[2-carboxyethyl]-3-[carboxymethyl]pyrrol-2-yl)methyltransferase (hydrolysing) (rxn30743_c), EC 2.5.1.61, 4.3.1.8
   4 Porphobilinogen + H2O -> Hydroxymethylbilane + 4 NH3  (cytosol)
   Genes: cpn:CPn0052

6. Hydroxymethylbilane hydro-lyase(cyclizing) (rxn31104_c), EC 4.2.1.75
   Hydroxymethylbilane <-> H2O + UroporphyrinogenIII  (cytosol)
   Genes: cpt:CpB0543

7. Uroporphyrinogen Iii Decarboxylase (rxn27432_c), EC 4.1.1.37
   UroporphyrinogenIII + 4 H+ -> 4 CO2 + CoproporphyrinogenIII  (cytosol)
   Genes: cpn:CPn0890

8. Coproporphyrinogen-Iii:S-Adenosyl-L-Methionine Oxidoreductase(Decarboxylating) (rxn32318_c), EC 1.3.98.3, 1.3.99.22
   2 S-Adenosyl-L-methionine + CoproporphyrinogenIII <-> 2 CO2 + 2 L-Methionine + ProtoporphyrinogenIX + 2 5'-Deoxyadenosine  (cytosol)
   Genes: dmt:DESME_10785 or cpn:CPn0889 or cca:CCA_00418

9. Protoporphyrinogen Oxidase (Ppox) (rxn31241_c), EC 1.3.3.4
   3 O2 + 2 ProtoporphyrinogenIX <-> 6 H2O + 2 Protoporphyrin  (cytosol)
   Genes: cpt:CpB0918

10. Magnesium-protoporphyrin IX chelatase (rxn38539_c), EC 6.6.1.1
   Mg + Protoporphyrin + H2O + ATP <-> Mg-protoporphyrin IX + ADP + Phosphate + 3 H+  (cytosol)
   Genes: paut:Pdca_14000

11. FCLT (rxn30378_c), EC 4.99.1.1
   Fe2+ + Protoporphyrin <-> Heme + 2 H+  (cytosol)
   Genes: cpt:CpB0627

12. S-Adenosyl-L-Methionine:Cobalt-Precorrin-5B (C1)-Methyltransferase (rxn07587_c), EC 2.1.1.195
   Cobalt-precorrin 5B + S-Adenosyl-L-methionine <-> Cobalt-precorrin 6 + S-Adenosyl-homocysteine + H+  (cytosol)
   Genes: pth:PTH_0951 or fpa:FPR_29210 or fpr:FP2_02770

13. RXN-10642 (rxn35415_c), EC 4.1.1.37
   UroporphyrinogenI + 4 H+ -> CoproporphyrinogenI + 4 CO2  (cytosol)
   Genes: cpn:CPn0890

14. CobT (rxn38087_c), EC 2.4.2.21
   Dimethylbenzimidazole + Nicotinate ribonucleotide <-> alpha-Ribazole 5'-phosphate + H+ + Niacin  (cytosol)
   Genes: bpl:BURPS1106A_1037